Fatty acid activation in an organism or community that the file does not name
Subsystem of P_distasonis (behzadk/ParaGEM), a genome-scale metabolic model of an organism or community that the file does not name. It holds 3 reactions and 2 genes.
The model file names no subsystems; reactions are grouped by the subsystem or pathway that their identifiers have in BiGG, VMH, KEGG or MetaCyc, so a group may be only a fragment of its pathway.

1. Fatty acid  CoA ligase  hexadecanoate, EC 6.2.1.3
   ATP + CoA + Hexadecanoate (n-C16:0) => AMP + Palmitoyl-CoA (n-C16:0CoA) + Diphosphate  (cytosol)
   Genes: ABR44467_1 or ABR44485_1

2. Fatty acid  CoA ligase  hexadecenoate
   ATP + CoA + Hexadecenoate (n-C16:1) => AMP + Hexadecenoyl-CoA (n-C16:1CoA) + Diphosphate  (cytosol)
   Genes: ABR44485_1

3. Fatty acid  CoA ligase  octadecenoate
   ATP + CoA + Octadecenoate (n-C18:1) => AMP + Octadecenoyl-CoA (n-C18:1CoA) + Diphosphate  (cytosol)
   Genes: ABR44485_1